Cardiolipin Biosynthesis CL(10:0/17:0/a-21:0/a-21:0) (SMP0178510)

Organism: Homo sapiens
Category: Metabolic

Summary
Cardiolipin (CL) is an important component of the inner mitochondrial membrane where it constitutes about 20% of the total lipid composition. It is essential for the optimal function of numerous enzymes that are involved in mitochondrial energy metabolism (Wikipedia). Cardiolipin biosynthesis occurs mainly in the mitochondria, but there also exists an alternative synthesis route for CDP-diacylglycerol that takes place in the endoplasmic reticulum. This second route may supplement this pathway. All membrane-localized enzymes are coloured dark green in the image. First, dihydroxyacetone phosphate (or glycerone phosphate) from glycolysis is used by the cytosolic enzyme glycerol-3-phosphate dehydrogenase [NAD(+)] to synthesize sn-glycerol 3-phosphate. Second, the mitochondrial outer membrane enzyme glycerol-3-phosphate acyltransferase esterifies an acyl-group to the sn-1 position of sn-glycerol 3-phosphate to form 1-acyl-sn-glycerol 3-phosphate (lysophosphatidic acid or LPA). Third, the enzyme 1-acyl-sn-glycerol-3-phosphate acyltransferase converts LPA into phosphatidic acid (PA or 1,2-diacyl-sn-glycerol 3-phosphate) by esterifying an acyl-group to the sn-2 position of the glycerol backbone. PA is then transferred to the inner mitochondrial membrane to continue cardiolipin synthesis. Fourth, magnesium-dependent phosphatidate cytidylyltransferase catalyzes the conversion of PA into CDP-diacylglycerol. Fifth, CDP-diacylglycerol--glycerol-3-phosphate 3-phosphatidyltransferase synthesizes phosphatidylglycerophosphate (PGP). Sixth, phosphatidylglycerophosphatase and protein-tyrosine phosphatase dephosphorylates PGP to form phosphatidylglycerol (PG). Last, cardiolipin synthase catalyzes the synthesis of cardiolipin by transferring a phosphatidyl group from a second CDP-diacylglycerol to PG. It requires a divalent metal cation cofactor.

Proteins
Glycerol-3-phosphate dehydrogenase [NAD(+)], cytoplasmic (GPD1, P21695); 1-Acyl-sn-glycerol-3-phosphate acyltransferase epsilon (AGPAT5, Q9NUQ2); Phosphatidate cytidylyltransferase 2 (CDS2, O95674); CDP-diacylglycerol--glycerol-3-phosphate 3-phosphatidyltransferase, mitochondrial (PGS1, Q32NB8); Phosphatidylglycerophosphatase and protein-tyrosine phosphatase 1 (PTPMT1, Q8WUK0); Cardiolipin synthase (CRLS1, Q9UJA2); Glycerol-3-phosphate acyltransferase

Genes in the diagram
GPAM

Metabolites
CDP-DG(a-21:0/a-21:0); Coenzyme A; Cytidine monophosphate; Cytidine triphosphate; Decanoyl-CoA; Dihydroxyacetone phosphate; Glycerol 3-phosphate; Heptadecanoyl-CoA; Hydrogen Ion; LysoPA(10:0/0:0); NAD; NADH; PA(10:0/17:0); PG(16:0/16:0); Phosphate; Pyrophosphate; Water

Reactions among these elements
1. Dihydroxyacetone phosphate + NADH => Glycerol 3-phosphate + NAD; catalysed by Glycerol-3-phosphate dehydrogenase [NAD(+)], cytoplasmic (GPD1)
2. Decanoyl-CoA + Glycerol 3-phosphate => Coenzyme A + LysoPA(10:0/0:0); catalysed by Glycerol-3-phosphate acyltransferase (GPAM), glycerol-3-phosphate acyltransferase
3. LysoPA(10:0/0:0) + Heptadecanoyl-CoA => Coenzyme A + PA(10:0/17:0); catalysed by 1-Acyl-sn-glycerol-3-phosphate acyltransferase epsilon

References
PMID 16678169, PMID 21173190, PMID 22409430, PMID 16460752, PMID 24549054, PMID 7772607, PMID 14702039, PMID 17974005